Reactions with no subsystem in Kribbella flavida (strain DSM 17836 / JCM 10339 / NBRC 14399) (part 5 of 6)
Subsystem of Path2Models BMID000000140666, a genome-scale metabolic model of Kribbella flavida (strain DSM 17836 / JCM 10339 / NBRC 14399). It holds 819 reactions and 808 genes.

569. MNXR62269_i, EC 2.7.8.-
   UDP-N-acetylmuramoyl-L-alanyl-D-glutamyl-6-carboxy-L-lysyl-D-alanyl-D-alanine + trans,octacis-decaprenyl phosphate <-> N-acetylmuramoyl-pentapeptide-diphospho-decaprenol + UMP(2-)  (intracellular)
   Genes: MetaCyc_GI0F_2912_MONOMER

570. MNXR62270_i, EC 2.4.1.227
   H(+) + N-acetylglucosamine--N-acetylmuramyl-(pentapeptide) pyrophosphoryl-decaprenol + UDP <-> N-acetylmuramoyl-pentapeptide-diphospho-decaprenol + UDP-N-acetyl-alpha-D-glucosamine(2-)  (intracellular)
   Genes: MetaCyc_GI0F_2914_MONOMER or MetaCyc_GI0F_3659_MONOMER

571. MNXR62354_i, EC 2.4.1.227
   H(+) + N-acetylmuramoyl-L-alanyl-D-glutamyl-L-lysyl-D-alanine-diphosphoundecaprenyl-N-acetylglucosamine + UDP <-> N-acetylmuramoyl-L-alanyl-γ-D-glutamyl-L-lysyl- D-alanyl-diphosphoundecaprenol + UDP-N-acetyl-alpha-D-glucosamine(2-)  (intracellular)
   Genes: MetaCyc_GI0F_2914_MONOMER or MetaCyc_GI0F_3659_MONOMER

572. MNXR37391_i, EC 2.7.8.13
   ditrans,octacis-undecaprenyl phosphate + UDP-N-acetylmuramoyl-L-alanyl-γ-D-glutamyl-L-lysyl-D-alanine <-> N-acetylmuramoyl-L-alanyl-γ-D-glutamyl-L-lysyl- D-alanyl-diphosphoundecaprenol + UMP(2-)  (intracellular)
   Genes: MetaCyc_GI0F_2912_MONOMER or MetaCyc_GI0F_6656_MONOMER

573. MNXR61617_i, EC 2.7.8.6
   UMP(2-) + α-D-galactosyl-diphosphoundecaprenol <-> ditrans,octacis-undecaprenyl phosphate + UDP-alpha-D-galactose  (intracellular)
   Genes: MetaCyc_GI0F_2745_MONOMER or MetaCyc_GI0F_2769_MONOMER

574. MNXR36198_i, EC 2.7.8.13
   UDP-N-acetylmuramoyl-L-alanyl-gamma-D-glutamyl-L-lysyl-D-alanyl-D-alanine(3-) + ditrans,octacis-undecaprenyl phosphate <-> undecaprenyldiphosphonato-N-acetylmuramoyl-L-alanyl-D-gamma-glutamyl-L-lysyl-D-alanyl-D-alanine + UMP(2-)  (intracellular)
   Genes: MetaCyc_GI0F_2912_MONOMER or MetaCyc_GI0F_6656_MONOMER

575. RXN-14025
   UMP(2-) + H2O <-> uridine + phosphate  (intracellular)

576. MNXR62356_i, EC 3.4.16.-
   H(+) + a peptidoglycan tetramer with L,D cross-links (L-lys-D-Asn-L-Lys) + 4 D-alanine zwitterion + Undecaprenyl diphosphate <-> 2 a peptidoglycan dimer (tetrapeptide) + 3 H2O  (intracellular)

577. MNXR21182_i
   4 H2O + 2 a peptidoglycan dimer (mycobacteria) <-> H(+) + a peptidoglycan with D,D cross-links (mycobacteria) + 4 D-alanine zwitterion + ω, mono-trans,octa-cis-decaprenyl diphosphate  (intracellular)
   Genes: MetaCyc_GI0F_454_MONOMER

578. MNXR21372_i, EC 2.4.1.-
   H(+) + ω, mono-trans,octa-cis-decaprenyl diphosphate + a peptidoglycan dimer (mycobacteria) <-> 2 N-acetylglucosamine--N-acetylmuramyl-(pentapeptide) pyrophosphoryl-decaprenol  (intracellular)
   Genes: MetaCyc_GI0F_454_MONOMER

579. MNXR21181_i
   4 H2O + 2 a peptidoglycan dimer (mycobacteria) <-> H(+) + a peptidoglycan with L,D cross-links (mycobacteria) + 4 D-alanine zwitterion + ω, mono-trans,octa-cis-decaprenyl diphosphate  (intracellular)
   Genes: MetaCyc_GI0F_2811_MONOMER

580. MNXR61525_i, EC 2.4.1.129
   undecaprenyldiphosphonato-N-acetyl-(N-acetylglucosaminyl)muramoyl-L-alanyl-gamma-D-glutamyl-L-lysyl-D-alanyl-D-alanine + peptidoglycan <-> peptidoglycan + Undecaprenyl diphosphate  (intracellular)
   Genes: MetaCyc_GI0F_63_MONOMER or MetaCyc_GI0F_2325_MONOMER or MetaCyc_GI0F_2908_MONOMER

581. MNXR61806_i, EC 3.4.24.32, 3.5.1.28
   H2O + peptidoglycan <-> N-acetylmuramate + a peptide  (intracellular)
   Genes: MetaCyc_GI0F_415_MONOMER or MetaCyc_GI0F_2690_MONOMER or MetaCyc_GI0F_2891_MONOMER or MetaCyc_GI0F_2937_MONOMER or MetaCyc_GI0F_4813_MONOMER

582. MNXR61744_i, EC 3.4.11.18
   H2O + a protein with N-terminal methionine <-> L-methionine zwitterion + a peptide  (intracellular)
   Genes: MetaCyc_GI0F_6053_MONOMER or MetaCyc_GI0F_2634_MONOMER or MetaCyc_GI0F_4000_MONOMER or MetaCyc_GI0F_6162_MONOMER

583. O-acetyl-L-homoserine:methanethiol 3-amino-3-carboxypropyltransferase, EC 2.5.1.49, 4.2.99.10
   H(+) + acetate + L-methionine zwitterion <-> methanethiol + O-acetyl-L-homoserine zwitterion  (intracellular)
   Genes: MetaCyc_GI0F_4950_MONOMER or MetaCyc_GI0F_5870_MONOMER or MetaCyc_GI0F_1591_MONOMER

584. RXN-14007
   1-methylthio-xylulose 5-phosphate: C6H11O7PS + 2 H(+) <-> 1-deoxy-D-xylulose 5-phosphate(2-) + methanethiol  (intracellular)

585. R07464
   4-methyl-5-(2-phosphonatooxyethyl)thiazole(2-) <-> C15815 + 1-deoxy-D-xylulose 5-phosphate(2-) + L-tyrosine zwitterion  (intracellular)
   Genes: Kfla_2847

586. R07465
   2-iminoacetate + C15815 + L-tyrosine zwitterion <-> 4-methyl-5-(2-phosphonatooxyethyl)thiazole(2-)  (intracellular)
   Genes: Kfla_2847

587. L-phenylalanine,tetrahydrobiopterin:oxygen oxidoreductase(4-hydroxylating), EC 1.14.16.1
   5,6,7,8-tetrahydrobiopterin + dioxygen + L-phenylalanine <-> 4a-hydroxytetrahydrobiopterin + L-tyrosine zwitterion  (intracellular)

588. MNXR61474_i, EC 1.8.4.12
   thioredoxin + a protein-L-methionine-(R)-S-oxide <-> thioredoxin disulfide + H2O + L-methionine zwitterion  (intracellular)
   Genes: MetaCyc_GI0F_3762_MONOMER

589. MNXR63596_i, EC 1.8.4.11
   thioredoxin + a protein-L-methionine-(S)-S-oxide <-> thioredoxin disulfide + H2O + L-methionine zwitterion  (intracellular)
   Genes: MetaCyc_GI0F_5698_MONOMER

590. 2'-Deoxyribonucleoside triphosphate:oxydized-thioredoxin 2'-oxidoreductase, EC 1.17.4.2
   thioredoxin + ribonucleoside triphosphate <-> thioredoxin disulfide + H2O + 2'-deoxyribonucleoside triphosphate  (intracellular)
   Genes: MetaCyc_GI0F_5977_MONOMER

591. 2'-Deoxyribonucleoside diphosphate:oxidized-thioredoxin 2'-oxidoreductase, EC 1.17.4.1
   thioredoxin + ribonucleoside diphosphate <-> thioredoxin disulfide + H2O + 2'-deoxyribonucleoside diphosphate  (intracellular)
   Genes: MetaCyc_GI0F_5977_MONOMER or MetaCyc_GI0F_4738_MONOMER or MetaCyc_GI0F_4911_MONOMER or MetaCyc_GI0F_4912_MONOMER

592. MNXR64198_i
   thioredoxin <-> thioredoxin disulfide + 2 e(-)  (intracellular)

593. MNXR61809_i, EC 3.4.24.57
   H2O + a O-sialoglycoprotein <-> a peptide  (intracellular)
   Genes: MetaCyc_GI0F_6089_MONOMER

594. MNXR61742_i, EC 3.4.11.15, 3.4.11.20, 3.4.11.21, 3.4.11.3, 3.4.11.6, 3.4.18.1, 3.4.21.-, 3.4.21.1, 3.4.21.10, 3.4.21.100, 3.4.21.102, 3.4.21.103, 3.4.21.106, 3.4.21.107, 3.4.21.108, 3.4.21.109, 3.4.21.112, 3.4.21.117, 3.4.21.118, 3.4.21.12, 3.4.21.19, 3.4.21.2, 3.4.21.20, 3.4.21.25, 3.4.21.26, 3.4.21.3, 3.4.21.34, 3.4.21.35, 3.4.21.36, 3.4.21.37, 3.4.21.39, 3.4.21.4, 3.4.21.48, 3.4.21.49, 3.4.21.50, 3.4.21.53, 3.4.21.57, 3.4.21.59, 3.4.21.61, 3.4.21.62, 3.4.21.63, 3.4.21.64, 3.4.21.65, 3.4.21.66, 3.4.21.67, 3.4.21.70, 3.4.21.71, 3.4.21.76, 3.4.21.78, 3.4.21.79, 3.4.21.80, 3.4.21.81, 3.4.21.82, 3.4.21.90, 3.4.21.91, 3.4.21.92, 3.4.21.93, 3.4.21.94, 3.4.21.96, 3.4.21.97, 3.4.21.99, 3.4.22.1, 3.4.22.10, 3.4.22.15, 3.4.22.16, 3.4.22.2, 3.4.22.25, 3.4.22.27, 3.4.22.3, 3.4.22.30, 3.4.22.31, 3.4.22.32, 3.4.22.33, 3.4.22.34, 3.4.22.35, 3.4.22.37, 3.4.22.38, 3.4.22.39, 3.4.22.41, 3.4.22.42, 3.4.22.43, 3.4.22.44, 3.4.22.46, 3.4.22.47, 3.4.22.48, 3.4.22.50, 3.4.22.51, 3.4.22.52, 3.4.22.6, 3.4.22.67, 3.4.22.7, 3.4.22.8, 3.4.23.1, 3.4.23.12, 3.4.23.16, 3.4.23.18, 3.4.23.19, 3.4.23.2, 3.4.23.20, 3.4.23.21, 3.4.23.22, 3.4.23.23, 3.4.23.24, 3.4.23.25, 3.4.23.26, 3.4.23.28, 3.4.23.29, 3.4.23.3, 3.4.23.30, 3.4.23.31, 3.4.23.32, 3.4.23.34, 3.4.23.40, 3.4.23.41, 3.4.23.42, 3.4.23.44, 3.4.23.47, 3.4.23.49, 3.4.23.5, 3.4.24.1, 3.4.24.11, 3.4.24.12, 3.4.24.15, 3.4.24.17, 3.4.24.18, 3.4.24.20, 3.4.24.21, 3.4.24.22, 3.4.24.23, 3.4.24.24, 3.4.24.25, 3.4.24.26, 3.4.24.27, 3.4.24.28, 3.4.24.29, 3.4.24.30, 3.4.24.31, 3.4.24.33, 3.4.24.34, 3.4.24.35, 3.4.24.36, 3.4.24.37, 3.4.24.38, 3.4.24.39, 3.4.24.40, 3.4.24.41, 3.4.24.42, 3.4.24.43, 3.4.24.44, 3.4.24.45, 3.4.24.46, 3.4.24.47, 3.4.24.48, 3.4.24.49, 3.4.24.50, 3.4.24.51, 3.4.24.52, 3.4.24.53, 3.4.24.54, 3.4.24.6, 3.4.24.60, 3.4.24.61, 3.4.24.62, 3.4.24.63, 3.4.24.65, 3.4.24.66, 3.4.24.67, 3.4.24.69, 3.4.24.72, 3.4.24.73, 3.4.24.74, 3.4.24.78, 3.4.24.81, 3.4.24.83, 3.4.24.85, 3.4.25.1, 5.3.4.1
   protein polypeptide chain <-> a peptide  (intracellular)
   Genes: MetaCyc_GI0F_1226_MONOMER or MetaCyc_GI0F_3760_MONOMER or MetaCyc_GI0F_5659_MONOMER or MetaCyc_GI0F_2492_MONOMER or MetaCyc_GI0F_3012_MONOMER or MetaCyc_GI0F_6558_MONOMER or MetaCyc_GI0F_1266_MONOMER or MetaCyc_GI0F_1267_MONOMER or MetaCyc_GI0F_2307_MONOMER or MetaCyc_GI0F_2308_MONOMER or MetaCyc_GI0F_6995_MONOMER or MetaCyc_GI0F_455_MONOMER

595. MNXR61740_i, EC 3.4.11.10, 3.4.11.24
   an L-amino acid + a peptide <-> a peptide  (intracellular)
   Genes: MetaCyc_GI0F_5658_MONOMER

596. MNXR61747_i, EC 3.4.11.5
   L-proline + a peptide <-> a L-prolyl peptide + H2O  (intracellular)
   Genes: MetaCyc_GI0F_7025_MONOMER

597. MNXR61807_i, EC 3.4.24.-, 3.4.24.55, 3.4.24.76, 3.4.24.77
   H2O + protein polypeptide chain <-> a peptide  (intracellular)
   Genes: MetaCyc_GI0F_5553_MONOMER

598. MNXR61739_i, EC 3.4.11.1, 3.4.11.14, 3.4.11.16, 3.4.11.9, 3.4.16.5, 3.4.17.1, 3.4.17.18, 3.4.17.19
   H2O + a peptide <-> an L-amino acid + a peptide  (intracellular)
   Genes: MetaCyc_GI0F_2720_MONOMER or MetaCyc_GI0F_5549_MONOMER

599. MNXR61750_i, EC 3.4.13.19
   dipeptide <-> 2 an L-amino acid  (intracellular)
   Genes: MetaCyc_GI0F_3088_MONOMER or MetaCyc_GI0F_6315_MONOMER

600. MNXR61958_i, EC 2.3.2.2
   5-L-glutamyl amino acid + a peptide <-> a (5-L-glutamyl)-L-peptide + an L-amino acid  (intracellular)
   Genes: MetaCyc_GI0F_3664_MONOMER or MetaCyc_GI0F_4759_MONOMER or MetaCyc_GI0F_5493_MONOMER

601. MNXR61783_i, EC 3.4.21.83, 3.4.24.16, 3.4.24.70
   oligopeptide <-> a peptide  (intracellular)
   Genes: MetaCyc_GI0F_3451_MONOMER

602. MNXR61786_i, EC 3.4.21.89
   H2O + a peptide with a leader sequence <-> a leader sequence + a peptide  (intracellular)
   Genes: MetaCyc_GI0F_4797_MONOMER or MetaCyc_GI0F_4798_MONOMER

603. MNXR61754_i, EC 3.4.14.11
   H2O + protein polypeptide chain <-> a peptide + dipeptide  (intracellular)
   Genes: MetaCyc_GI0F_328_MONOMER or MetaCyc_GI0F_435_MONOMER

604. MNXR63920_i, EC 2.4.1.129
   H(+) + a peptidoglycan dimer (meso-diaminopimelate containing) + Undecaprenyl diphosphate <-> 2 N-acetylmuramoyl-L-alanyl-D-glutamyl-meso-2,6-diaminopimelyl-D-alanyl-D-alanine-diphosphoundecaprenyl-N-acetylglucosamine  (intracellular)
   Genes: MetaCyc_GI0F_63_MONOMER or MetaCyc_GI0F_2325_MONOMER or MetaCyc_GI0F_2908_MONOMER

605. (S)-2-Hydroxy-acid:oxygen 2-oxidoreductase, EC 1.1.3.15
   hydrogen peroxide + a 2-oxocarboxylate <-> a (2S)-2-hydroxycarboxylate + dioxygen  (intracellular)
   Genes: MetaCyc_GI0F_6105_MONOMER or MetaCyc_GI0F_6220_MONOMER

606. MNXR37809_i, EC 1.13.11.11, 1.13.11.52
   2 H(+) + dioxygen + L-tryptophan zwitterion <-> N-formylkynurenine  (intracellular)
   Genes: MetaCyc_GI0F_1691_MONOMER

607. superoxide:superoxide oxidoreductase, EC 1.15.1.1
   2 H(+) + 2 superoxide <-> hydrogen peroxide + dioxygen  (intracellular)
   Genes: MetaCyc_GI0F_487_MONOMER or MetaCyc_GI0F_5878_MONOMER

608. MNXR11020_i, EC 1.1.3.6
   cholesterol + dioxygen <-> hydrogen peroxide + cholest-5-en-3-one  (intracellular)
   Genes: MetaCyc_GI0F_6541_MONOMER

609. MNXR22310_i, EC 5.3.3.1
   cholest-4-en-3-one <-> cholest-5-en-3-one  (intracellular)
   Genes: MetaCyc_GI0F_6541_MONOMER

610. MNXR22215_i
   2 Fe(2+) + 2 dioxygen <-> 2 Fe(3+) + 2 superoxide  (intracellular)

611. MNXR62621_i
   H(+) + Fe(2+) + hydrogen peroxide <-> Fe(3+) + H2O + hydroxyl  (intracellular)

612. MNXR62372_i
   H(+) + 8-oxo-dGTP <-> dGTP(3-) + hydroxyl  (intracellular)

613. MNXR62371_i
   H(+) + 8-oxo-GTP <-> GTP + hydroxyl  (intracellular)

614. chloride:oxygen oxidoreductase, EC 1.13.11.49
   dioxygen + Cl(-) <-> chlorite  (intracellular)
   Genes: MetaCyc_GI0F_3764_MONOMER

615. MNXR61613_i, EC 2.7.3.9
   pyruvate + 3'-phospho-L-histidine <-> a [protein]-L-histidine + phosphoenolpyruvate  (intracellular)
   Genes: MetaCyc_GI0F_6727_MONOMER

616. MNXR19579_i, EC 2.7.13.3
   H(+) + a protein N-phospho-L-histidine + ADP <-> ATP + a [protein]-L-histidine  (intracellular)
   Genes: MetaCyc_GI0F_273_MONOMER or MetaCyc_GI0F_551_MONOMER or MetaCyc_GI0F_639_MONOMER or MetaCyc_GI0F_761_MONOMER or MetaCyc_GI0F_893_MONOMER or MetaCyc_GI0F_944_MONOMER or MetaCyc_GI0F_1028_MONOMER or MetaCyc_GI0F_1149_MONOMER or MetaCyc_GI0F_1326_MONOMER or MetaCyc_GI0F_1378_MONOMER or MetaCyc_GI0F_1391_MONOMER or MetaCyc_GI0F_1640_MONOMER or MetaCyc_GI0F_1693_MONOMER or MetaCyc_GI0F_1813_MONOMER or MetaCyc_GI0F_1975_MONOMER or MetaCyc_GI0F_1996_MONOMER or MetaCyc_GI0F_2134_MONOMER or MetaCyc_GI0F_2363_MONOMER or MetaCyc_GI0F_2389_MONOMER or MetaCyc_GI0F_2705_MONOMER or MetaCyc_GI0F_3166_MONOMER or MetaCyc_GI0F_3393_MONOMER or MetaCyc_GI0F_3472_MONOMER or MetaCyc_GI0F_3494_MONOMER or MetaCyc_GI0F_3551_MONOMER or MetaCyc_GI0F_3661_MONOMER or MetaCyc_GI0F_3937_MONOMER or MetaCyc_GI0F_4321_MONOMER or MetaCyc_GI0F_4333_MONOMER or MetaCyc_GI0F_4338_MONOMER or MetaCyc_GI0F_4393_MONOMER or MetaCyc_GI0F_4471_MONOMER or MetaCyc_GI0F_4519_MONOMER or MetaCyc_GI0F_4531_MONOMER or MetaCyc_GI0F_4812_MONOMER or MetaCyc_GI0F_4870_MONOMER or MetaCyc_GI0F_5040_MONOMER or MetaCyc_GI0F_5325_MONOMER or MetaCyc_GI0F_5737_MONOMER or MetaCyc_GI0F_5761_MONOMER or MetaCyc_GI0F_5811_MONOMER or MetaCyc_GI0F_5842_MONOMER or MetaCyc_GI0F_6293_MONOMER or MetaCyc_GI0F_6667_MONOMER or MetaCyc_GI0F_6949_MONOMER or MetaCyc_GI0F_7046_MONOMER or MetaCyc_GI0F_362_MONOMER or MetaCyc_GI0F_623_MONOMER or MetaCyc_GI0F_2475_MONOMER or MetaCyc_GI0F_5293_MONOMER or MetaCyc_GI0F_7104_MONOMER

617. Phosphoenolpyruvate:glycerone phosphotransferase, EC 2.7.1.121
   pyruvate + glycerone phosphate <-> glycerone + phosphoenolpyruvate  (intracellular)
   Genes: MetaCyc_GI0F_6726_MONOMER

618. MNXR61828_i, EC 2.5.1.57
   H2O + phosphoenolpyruvate + an N-acyl-D-mannosamine 6-phosphate <-> N-acylneuraminate 9-phosphate + phosphate  (intracellular)
   Genes: MetaCyc_GI0F_523_MONOMER

619. MNXR37815_i, EC 2.1.1.151
   H(+) + S-adenosyl-L-homocysteine + cobalt-precorrin-3 <-> S-adenosyl-L-methionine + cobalt-precorrin-2  (intracellular)
   Genes: MetaCyc_GI0F_5128_MONOMER

620. MNXR22348_i
   NADH(2-) + H2O <-> (6S)-6beta-hydroxy-1,4,5,6-tetrahydronicotinamide adenine dinucleotide  (intracellular)

621. MNXR22349_i
   NADH(2-) + H2O <-> (6R)-6beta-hydroxy-1,4,5,6-tetrahydronicotinamide adenine dinucleotide  (intracellular)

622. MNXR62456_i, EC 2.6.1.-
   H(+) + an aminated amine donor + 3-[(1S)-cyclohex-3-en-1-yl)]-2-oxopropanoate <-> L-3-cyclohex-2'-enylalanine + a deaminated amine donor  (intracellular)

623. MNXR24306_i, EC 3.1.26.12
   a polycistronic tRNA precursor <-> a polycistronic tRNA precursor + a tRNA precursor with a 5' extension and a long 3' trailer  (intracellular)

624. ATP:nucleoside-diphosphate phosphotransferase, EC 2.7.4.6
   H(+) + ATP + ribonucleoside diphosphate <-> ribonucleoside triphosphate + ADP  (intracellular)
   Genes: MetaCyc_GI0F_2316_MONOMER

625. MNXR444_i, EC 4.2.1.3
   H2O + cis-aconitate(3-) <-> D-threo-isocitrate(3-)  (intracellular)

626. RXN-14047
   citrate <-> D-threo-isocitrate(3-)  (intracellular)
   Genes: MetaCyc_GI0F_3793_MONOMER

627. Itaconate:CoA ligase (GDP-forming), EC 6.2.1.4
   H(+) + CoA + itaconate(2-) + GTP <-> itaconyl-CoA(5-) + GDP(2-) + phosphate  (intracellular)
   Genes: MetaCyc_GI0F_1288_MONOMER or MetaCyc_GI0F_2157_MONOMER

628. MNXR61585_i, EC 2.4.1.57
   H(+) + 1-phosphatidyl-myo-inositol 2-mannose + GDP(2-) <-> a 1-phosphatidyl-1D-myo-inositol + GDP-alpha-D-mannose  (intracellular)
   Genes: MetaCyc_GI0F_3405_MONOMER

629. MNXR55552_i, EC 2.7.6.5
   H(+) + guanosine 3',5'-bis(diphosphate) + AMP <-> ATP + GDP(2-)  (intracellular)
   Genes: MetaCyc_GI0F_4436_MONOMER

630. MNXR61575_i, EC 2.4.1.36
   H(+) + alpha-D-glucose 6-phosphate(2-) + GDP-D-glucose <-> H(+) + GDP(2-) + alpha,alpha-trehalose 6-phosphate(2-)  (intracellular)

631. MNXR63988_i, EC 1.17.4.-
   H2O + dGDP + an oxidized NrdH glutaredoxin-like protein <-> GDP(2-) + a reduced NrdH glutaredoxin-like protein  (intracellular)

632. MNXR63987_i, EC 1.17.4.-
   H2O + dADP + an oxidized NrdH glutaredoxin-like protein <-> ADP + a reduced NrdH glutaredoxin-like protein  (intracellular)

633. MNXR62119_i, EC 1.17.4.-
   CDP + an oxidized NrdH glutaredoxin-like protein <-> H2O + dCDP + a reduced NrdH glutaredoxin-like protein  (intracellular)

634. MNXR63986_i, EC 1.17.4.-
   UDP + a reduced NrdH glutaredoxin-like protein <-> H2O + dUDP + an oxidized NrdH glutaredoxin-like protein  (intracellular)

635. MNXR22870_i, EC 2.4.1.-
   H(+) + alpha,alpha-trehalose 6-phosphate(2-) + ADP <-> alpha-D-glucose 6-phosphate(2-) + ADP-D-glucose  (intracellular)

636. MNXR61972_i, EC 2.4.1.21
   ADP + alpha-D-glucose <-> ADP-D-glucose + alpha-D-glucose  (intracellular)
   Genes: MetaCyc_GI0F_2056_MONOMER or MetaCyc_GI0F_5546_MONOMER

637. MNXR61734_i, EC 3.2.1.1, 3.2.1.98
   H2O + alpha-D-glucose <-> alpha-maltohexaose + alpha-D-glucose  (intracellular)
   Genes: MetaCyc_GI0F_741_MONOMER or MetaCyc_GI0F_1071_MONOMER or MetaCyc_GI0F_1119_MONOMER or MetaCyc_GI0F_1286_MONOMER or MetaCyc_GI0F_2619_MONOMER or MetaCyc_GI0F_4572_MONOMER or MetaCyc_GI0F_4714_MONOMER or MetaCyc_GI0F_6785_MONOMER

638. MNXR61869_i, EC 3.2.1.1
   H2O + alpha-D-glucose <-> alpha-maltopentaose + alpha-D-glucose  (intracellular)
   Genes: MetaCyc_GI0F_741_MONOMER or MetaCyc_GI0F_1071_MONOMER or MetaCyc_GI0F_1119_MONOMER or MetaCyc_GI0F_1286_MONOMER or MetaCyc_GI0F_2619_MONOMER or MetaCyc_GI0F_4572_MONOMER or MetaCyc_GI0F_4714_MONOMER or MetaCyc_GI0F_6785_MONOMER

639. MNXR63373_i, EC 2.4.1.18
   alpha-D-glucose <-> starch  (intracellular)
   Genes: MetaCyc_GI0F_4996_MONOMER

640. MNXR61672_i, EC 3.2.1.1
   starch + H2O <-> glucose + beta-maltose  (intracellular)
   Genes: MetaCyc_GI0F_741_MONOMER or MetaCyc_GI0F_1071_MONOMER or MetaCyc_GI0F_1119_MONOMER or MetaCyc_GI0F_1286_MONOMER or MetaCyc_GI0F_2619_MONOMER or MetaCyc_GI0F_4572_MONOMER or MetaCyc_GI0F_4714_MONOMER or MetaCyc_GI0F_6785_MONOMER

641. MNXR62565_i, EC 3.2.1.-
   starch + H2O <-> D-glucopyranose + linear maltodextrin + beta-maltose  (intracellular)
   Genes: MetaCyc_GI0F_741_MONOMER or MetaCyc_GI0F_1071_MONOMER or MetaCyc_GI0F_1119_MONOMER or MetaCyc_GI0F_1286_MONOMER or MetaCyc_GI0F_2619_MONOMER or MetaCyc_GI0F_4572_MONOMER or MetaCyc_GI0F_4714_MONOMER or MetaCyc_GI0F_6785_MONOMER

642. MNXR61690_i, EC 3.2.1.141
   alpha,alpha-trehalose + linear maltodextrin <-> a maltooligosyl-trehalose  (intracellular)
   Genes: MetaCyc_GI0F_741_MONOMER or MetaCyc_GI0F_751_MONOMER or MetaCyc_GI0F_1071_MONOMER or MetaCyc_GI0F_1119_MONOMER or MetaCyc_GI0F_1286_MONOMER or MetaCyc_GI0F_2619_MONOMER or MetaCyc_GI0F_4572_MONOMER or MetaCyc_GI0F_4714_MONOMER or MetaCyc_GI0F_6785_MONOMER

643. MNXR61837_i, EC 5.4.99.15
   linear maltodextrin <-> a maltooligosyl-trehalose  (intracellular)
   Genes: MetaCyc_GI0F_750_MONOMER

644. 1,4-alpha-D-Glucan:orthophosphate alpha-D-glucosyltransferase, EC 2.4.1.1
   linear maltodextrin + phosphate <-> linear maltodextrin + alpha-D-glucose 1-phosphate(2-)  (intracellular)
   Genes: MetaCyc_GI0F_4983_MONOMER

645. MNXR63227_i, EC 3.2.1.68
   H2O + glycogen <-> linear maltodextrin  (intracellular)
   Genes: MetaCyc_GI0F_749_MONOMER

646. MNXR62566_i, EC 2.4.1.25
   linear maltodextrin + alpha-D-glucose <-> linear maltodextrin + beta-maltose  (intracellular)
   Genes: MetaCyc_GI0F_2261_MONOMER

647. MNXR39720_i, EC 3.2.1.20
   H2O + alpha-maltotriose <-> beta-maltose + alpha-D-glucose  (intracellular)

648. MNXR36980_i, EC 5.4.99.16
   alpha,alpha-trehalose <-> beta-maltose  (intracellular)
   Genes: MetaCyc_GI0F_4994_MONOMER

649. MNXR39730_i, EC 2.4.1.25
   beta-D-glucose + alpha-maltotetraose <-> alpha-maltotriose + beta-maltose  (intracellular)
   Genes: MetaCyc_GI0F_2261_MONOMER

650. MNXR39737_i, EC 2.4.1.1
   alpha-maltotriose + alpha-D-glucose 1-phosphate(2-) <-> alpha-maltotetraose + phosphate  (intracellular)
   Genes: MetaCyc_GI0F_4983_MONOMER

651. MNXR63884_i, EC 3.2.1.33
   H2O + limit dextrin <-> alpha-maltotetraose + a debranched limit dextrin  (intracellular)
   Genes: MetaCyc_GI0F_749_MONOMER or MetaCyc_GI0F_3476_MONOMER or MetaCyc_GI0F_4978_MONOMER

652. MNXR19762_i, EC 3.2.1.33
   beta-D-glucose + a debranched limit dextrin <-> a limit dextrin with short branches + H2O  (intracellular)
   Genes: MetaCyc_GI0F_3476_MONOMER

653. MNXR63669_i, EC 2.4.1.25
   limit dextrin <-> a limit dextrin with short branches  (intracellular)
   Genes: MetaCyc_GI0F_2261_MONOMER

654. MNXR37839_i, EC 2.4.1.1
   alpha-D-glucose 1-phosphate(2-) <-> a debranched limit dextrin + phosphate  (intracellular)
   Genes: MetaCyc_GI0F_4983_MONOMER

655. MNXR37145_i, EC 2.4.1.1
   alpha-maltotetraose + alpha-D-glucose 1-phosphate(2-) <-> glycogen + phosphate  (intracellular)
   Genes: MetaCyc_GI0F_4983_MONOMER

656. MNXR22897_i, EC 2.4.1.18
   glycogen <-> a glucosylated glycogenin  (intracellular)
   Genes: MetaCyc_GI0F_4996_MONOMER

657. MNXR63367_i, EC 2.4.1.11
   a glucosylated glycogenin + UDP <-> a glucosylated glycogenin + UDP-D-glucose(2-)  (intracellular)
   Genes: MetaCyc_GI0F_2056_MONOMER or MetaCyc_GI0F_5546_MONOMER

658. MNXR63785_i
   H(+) + UDP + alpha,alpha-trehalose <-> D-glucopyranose + UDP-D-glucose(2-)  (intracellular)
   Genes: MetaCyc_GI0F_4994_MONOMER

659. MNXR61962_i, EC 5.3.1.5
   D-glucopyranose <-> keto-D-fructose  (intracellular)
   Genes: MetaCyc_GI0F_4268_MONOMER or MetaCyc_GI0F_4313_MONOMER

660. D-Glucose-1-phosphate phosphohydrolase, EC 3.1.3.10
   H2O + alpha-D-glucose 1-phosphate(2-) <-> D-glucopyranose + phosphate  (intracellular)

661. MNXR62592_i, EC 2.4.1.25
   alpha-maltotriose + glucan <-> D-glucopyranose + glucan  (intracellular)
   Genes: MetaCyc_GI0F_2261_MONOMER

662. MNXR61970_i, EC 2.4.1.18
   alpha-D-glucose <-> glycogen  (intracellular)
   Genes: MetaCyc_GI0F_4996_MONOMER

663. MNXR61973_i, EC 2.4.1.1
   limit dextrin + alpha-D-glucose 1-phosphate(2-) <-> glycogen + phosphate  (intracellular)
   Genes: MetaCyc_GI0F_4983_MONOMER

664. alpha,alpha-trehalose:phosphate alpha-D-glucosyltransferase, EC 2.4.1.231
   alpha,alpha-trehalose + phosphate <-> alpha-D-glucose 1-phosphate(2-) + alpha-D-glucose  (intracellular)
   Genes: MetaCyc_GI0F_4994_MONOMER

665. MNXR63885_i, EC 2.4.1.1
   phosphate + alpha-D-glucose <-> alpha-D-glucose 1-phosphate(2-) + alpha-D-glucose  (intracellular)
   Genes: MetaCyc_GI0F_4983_MONOMER

666. MNXR14470_i, EC 3.2.1.-, 3.2.1.20, 3.2.1.3
   H2O + nigerose <-> 2 alpha-D-glucose  (intracellular)
   Genes: MetaCyc_GI0F_1211_MONOMER or MetaCyc_GI0F_2116_MONOMER or MetaCyc_GI0F_4804_MONOMER

667. MNXR22483_i, EC 2.4.1.25
   a long-linear glucan + alpha-D-glucose <-> a short glucan  (intracellular)
   Genes: MetaCyc_GI0F_2261_MONOMER

668. MNXR22480_i, EC 3.2.1.1
   H2O + a long-linear glucan <-> a short glucan  (intracellular)
   Genes: MetaCyc_GI0F_741_MONOMER or MetaCyc_GI0F_1071_MONOMER or MetaCyc_GI0F_1119_MONOMER or MetaCyc_GI0F_1286_MONOMER or MetaCyc_GI0F_2619_MONOMER or MetaCyc_GI0F_4572_MONOMER or MetaCyc_GI0F_4714_MONOMER or MetaCyc_GI0F_6785_MONOMER

669. MNXR19790_i, EC 3.2.1.73
   lichenan + H2O <-> a short glucan  (intracellular)
   Genes: MetaCyc_GI0F_2487_MONOMER

670. MNXR37629_i, EC 2.4.1.1
   a long-linear glucan + phosphate <-> a long-linear glucan + alpha-D-glucose 1-phosphate(2-)  (intracellular)
   Genes: MetaCyc_GI0F_4983_MONOMER

671. MNXR37560_i, EC 2.4.1.1
   a linear malto-oligosaccharide + phosphate <-> a linear malto-oligosaccharide + alpha-D-glucose 1-phosphate(2-)  (intracellular)
   Genes: MetaCyc_GI0F_4983_MONOMER

672. MNXR37313_i
   beta-D-glucose 1-phosphate(2-) <-> alpha-D-glucose 1-phosphate(2-)  (intracellular)

673. MNXR22478_i, EC 3.2.1.1
   starch + H2O <-> a large-branched glucan  (intracellular)
   Genes: MetaCyc_GI0F_741_MONOMER or MetaCyc_GI0F_1071_MONOMER or MetaCyc_GI0F_1119_MONOMER or MetaCyc_GI0F_1286_MONOMER or MetaCyc_GI0F_2619_MONOMER or MetaCyc_GI0F_4572_MONOMER or MetaCyc_GI0F_4714_MONOMER or MetaCyc_GI0F_6785_MONOMER

674. MNXR20437_i, EC 2.5.1.18
   glutathione + RX <-> HX + a glutathione-toxin conjugate  (intracellular)
   Genes: MetaCyc_GI0F_479_MONOMER

675. MNXR61974_i, EC 2.5.1.18
   H(+) + 2,4-dinitrophenyl-S-glutathione + Cl(-) <-> 1-chloro-2,4-dinitrobenzene + glutathione  (intracellular)
   Genes: MetaCyc_GI0F_479_MONOMER

676. O3-Acetyl-L-serine acetate-lyase (adding hydrogen sulfide), EC 2.5.1.47
   2 H(+) + acetate + L-selenocysteine zwitterion <-> H(+) + O-acetyl-L-serine zwitterion + hydrogen selenide  (intracellular)
   Genes: MetaCyc_GI0F_1858_MONOMER

677. MNXR10776_i, EC 3.1.1.13, 3.1.1.2, 3.1.1.3
   H(+) + butyrate + 1,2-dibutyrin <-> tributyrin + H2O  (intracellular)
   Genes: MetaCyc_GI0F_1157_MONOMER or MetaCyc_GI0F_3602_MONOMER

678. MNXR36842_i, EC 3.1.1.72
   H2O + acetylxylan <-> acetate + xylan  (intracellular)
   Genes: MetaCyc_GI0F_278_MONOMER

679. MNXR23192_i
   H(+) + HSO(3)(-) <-> HSO(3)(-)  (intracellular)

680. phosphate-monoester phosphohydrolase, EC 3.1.3.1, 3.1.3.2
   a primary alcohol + phosphate <-> phosphate monoester (0) + H2O  (intracellular)
   Genes: MetaCyc_GI0F_3011_MONOMER or MetaCyc_GI0F_308_MONOMER or MetaCyc_GI0F_2615_MONOMER or MetaCyc_GI0F_2631_MONOMER or MetaCyc_GI0F_2689_MONOMER or MetaCyc_GI0F_6234_MONOMER or MetaCyc_GI0F_6754_MONOMER or MetaCyc_GI0F_6877_MONOMER

681. MNXR61487_i, EC 2.1.1.63
   a DNA containing 6-O-methylguanine + peptidyl-cysteine <-> DNA (without 6-O-methylguanine) + a protein-S-methyl-L-cysteine  (intracellular)
   Genes: MetaCyc_GI0F_38_MONOMER or MetaCyc_GI0F_5906_MONOMER

682. MNXR61965_i, EC 5.3.1.12
   keto-D-fructuronate <-> D-glucuronate  (intracellular)
   Genes: MetaCyc_GI0F_2782_MONOMER

683. MNXR63856_i
   sn-glycerol 1-phosphate(2-) + a diacylglycerol prolipoprotein <-> a prolipoprotein + sn-glycerol 3-phosphate(2-)  (intracellular)
   Genes: MetaCyc_GI0F_3098_MONOMER

684. MNXR61799_i, EC 3.4.23.36
   a prolipoprotein + H2O <-> a cleaved lipoprotein signal peptide + lipoprotein  (intracellular)
   Genes: MetaCyc_GI0F_2925_MONOMER

685. MNXR22237_i, EC 3.1.1.1
   H2O + an all-trans-retinyl ester <-> oleate + all-trans-retinol  (intracellular)
   Genes: MetaCyc_GI0F_58_MONOMER or MetaCyc_GI0F_2024_MONOMER or MetaCyc_GI0F_2883_MONOMER or MetaCyc_GI0F_3940_MONOMER or MetaCyc_GI0F_4860_MONOMER or MetaCyc_GI0F_6690_MONOMER or MetaCyc_GI0F_4394_MONOMER

686. MNXR62631_i, EC 3.1.1.3
   H2O + a dietary all-trans-retinyl ester <-> oleate + all-trans-retinol  (intracellular)
   Genes: MetaCyc_GI0F_1157_MONOMER or MetaCyc_GI0F_3602_MONOMER

687. citrate hydroxymutase, EC 4.2.1.3
   isocitrate(3-) <-> citrate  (intracellular)
   Genes: Kfla_3756

688. 3-isopropylmalate dehydratase, EC 4.2.1.33
   (2S)-2-isopropylmalate(2-) <-> (2R,3S)-3-isopropylmalate(2-)  (intracellular)
   Genes: Kfla_4859 or Kfla_4858 or MetaCyc_GI0F_4899_MONOMER or MetaCyc_GI0F_4900_MONOMER

689. MNXR11325_i, EC 2.7.8.26
   H(+) + GMP(3-) + adenosylcobalamin 5'-phosphate <-> adenosylcobinamide-GDP + alpha-ribazole 5'-phosphate(2-)  (intracellular)
   Genes: MetaCyc_GI0F_2734_MONOMER

690. MNXR22021_i, EC 3.1.1.1
   H2O + salicyl-6-hydroxy-2-cyclohexene-on-oyl <-> H(+) + salicyl alcohol + 6-hydroxy-2-cyclohexen-one-carboxylate  (intracellular)
   Genes: MetaCyc_GI0F_58_MONOMER or MetaCyc_GI0F_2024_MONOMER or MetaCyc_GI0F_2883_MONOMER or MetaCyc_GI0F_3940_MONOMER or MetaCyc_GI0F_4860_MONOMER or MetaCyc_GI0F_6690_MONOMER or MetaCyc_GI0F_4394_MONOMER

691. MNXR22022_i, EC 3.1.1.1
   H2O + benzyl-6-hydroxy-2-cyclohexene-on-oyl <-> H(+) + benzyl alcohol + 6-hydroxy-2-cyclohexen-one-carboxylate  (intracellular)
   Genes: MetaCyc_GI0F_58_MONOMER or MetaCyc_GI0F_2024_MONOMER or MetaCyc_GI0F_2883_MONOMER or MetaCyc_GI0F_3940_MONOMER or MetaCyc_GI0F_4860_MONOMER or MetaCyc_GI0F_6690_MONOMER or MetaCyc_GI0F_4394_MONOMER